Pathway: Carbapenem biosynthesis - Rhodopseudomonas palustris TIE-1
KEGG pathway rpt00332
Organism: Rhodopseudomonas palustris TIE-1 (Prokaryotes > Bacteria > Alphaproteobacteria > Rhodopseudomonas)
Genes are placed on KEGG's reference pathway by orthology. The organism may not use every step.
Class: Metabolism > Biosynthesis of other secondary metabolites

Carbapenems are broad-spectrum beta-lactam antibiotics, which are often considered as the antibiotics of last resort. A naturally occurring carbapenem, thienamycin, was first discovered in Streptomyces cattleya. This diagram shows how a simple carbapenem, carbapenem-3-carboxylate, is synthesized from malonyl-CoA and pyrroline-5-carboxylate. For structurally complex carbapenems, such as thienamycin, olivanic acid, epi-thienamycin and carbapenems of the OA-6129 group, uncertainty remains about the mechanism and timing for the inversion of the C-5 carbapenam bridgehead, the desaturation of the C-2/C-3 bond and the attachment of the C-2 and C-6 side chains.

## Reactions
L-Glutamate => L-Glutamyl 5-phosphate. ATP + L-Glutamate <=> ADP + L-Glutamyl 5-phosphate (R00239, EC 2.7.2.11). Catalysed by glutamate 5-kinase: Rpal_0158.
L-Glutamyl 5-phosphate => L-Glutamate 5-semialdehyde. L-Glutamate 5-semialdehyde + Orthophosphate + NADP+ <=> L-Glutamyl 5-phosphate + NADPH + H+ (R03313, EC 1.2.1.41). Catalysed by glutamate-5-semialdehyde dehydrogenase: Rpal_0159.
